2016_01_26_model (marichards/methanococcus): Chorismate Synthesis
Organism: an organism or community that the file does not name
9 reactions and 8 genes.

reaction | equation | compartment | EC | gene rule | PMID
Prephenate:NADP+ oxidoreductase(decarboxylating) | NADP + Prephenate -> CO2 + NADPH + p-hydroxyphenylpyruvate | cytosol | 1.3.1.13, 1.3.1.43 | mmp1514 | -
ATP:shikimate 3-phosphotransferase | ATP + Shikimate <-> ADP + 3-phosphoshikimate | cytosol | 2.7.1.71 | mmp0320 | -
Phosphoenolpyruvate:3-phosphoshikimate | Phosphoenolpyruvate + 3-phosphoshikimate <-> H+ + Phosphate + 5-O--1-Carboxyvinyl-3-phosphoshikimate | cytosol | 2.5.1.19 | mmp1205 | -
5-O-(1-Carboxyvinyl)-3-phosphoshikimate phosphate-lyase | 5-O--1-Carboxyvinyl-3-phosphoshikimate -> H+ + Phosphate + Chorismate | cytosol | 4.2.3.5 | mmp1333 | -
Shikimate:NADP+ 5-oxidoreductase | NADP + Shikimate <-> H+ + NADPH + 3-Dehydroshikimate | cytosol | 1.1.1.25, 1.1.1.282 | mmp0936 | -
Prephenate:NAD+ oxidoreductase(decarboxylating) | NAD + Prephenate -> CO2 + NADH + p-hydroxyphenylpyruvate | cytosol | 1.3.1.12, 1.3.1.43, 1.3.1.52 | mmp1514 | -
Phosphoenolpyruvate:D-erythrose-4-phosphate | H2O + Phosphoenolpyruvate + D-Erythrose4-phosphate -> H+ + DAHP + Phosphate | cytosol | 2.5.1.54, 4.1.2.15 | mmp1528 | -
2-Dehydro-3-deoxy-D-arabino-heptonate 7-phosphate phosphate-lyase | DAHP -> H+ + 5-Dehydroquinate + Phosphate | cytosol | 4.2.3.4, 4.6.1.3 | mmp0006 | -
3-Dehydroquinate hydro-lyase | 5-Dehydroquinate -> H2O + 3-Dehydroshikimate | cytosol | 4.2.1.10 | mmp1394 | -